ScoHomology (Salb-GEM): Metabolite Repair
Organism: Streptomyces albus J1074
3 reactions and 1 gene.
The model file names no subsystems; reactions are grouped by the subsystem or pathway that their identifiers have in BiGG, VMH, KEGG or MetaCyc, so a group may be only a fragment of its pathway.

- (R)-NADHX → (S)-NADHX in the cytoplasm. NADHX epimerase (EC 5.1.99.6), encoded by AGI90108.1. Included by getModelFromHomology
- (R)-NADPHX → (S)-NADPHX in the cytoplasm. NADPHX epimerase (EC 5.1.99.6), encoded by AGI90108.1. Included by getModelFromHomology
- ADP + (S)-NADPHX → AMP + H+ + NADPH + Phosphate in the cytoplasm. (S)-NADPHX dehydratase (EC 4.2.1.136), encoded by AGI90108.1. Included by getModelFromHomology